Phenylalanine, tyrosine and tryptophan biosynthesis in Methylophaga nitratireducenticrescens
Subsystem of KBase model GCF_000260985.4, a genome-scale metabolic model of Methylophaga nitratireducenticrescens. It holds 19 reactions and 18 genes.
The model file names no subsystems; reactions are grouped by the subsystem or pathway that their identifiers have in BiGG, VMH, KEGG or MetaCyc, so a group may be only a fragment of its pathway.

1. ATP:shikimate 3-phosphotransferase, EC 2.7.1.71
   ATP + Shikimate ⇌ ADP + H+ + 3-phosphoshikimate  (cytosol)
   Genes: Q7A_RS00270

2. Phosphoenolpyruvate:3-phosphoshikimate 5-O-(1-carboxyvinyl)-transferase, EC 2.5.1.19
   Phosphoenolpyruvate + 3-phosphoshikimate ⇌ Phosphate + 5-O--1-Carboxyvinyl-3-phosphoshikimate  (cytosol)
   Genes: Q7A_RS06495

3. 5-O-(1-Carboxyvinyl)-3-phosphoshikimate phosphate-lyase (chorismate-forming), EC 4.2.3.5
   5-O--1-Carboxyvinyl-3-phosphoshikimate → Phosphate + Chorismate  (cytosol)
   Genes: Q7A_RS15000

4. Chorismate pyruvate-lyase (amino-accepting), EC 4.1.3.27
   L-Glutamine + Chorismate → Pyruvate + L-Glutamate + H+ + Anthranilate  (cytosol)
   Genes: Q7A_RS08150 and Q7A_RS08145

5. N-(5-Phospho-D-ribosyl)anthranilate:pyrophosphate phosphoribosyl-transferase, EC 2.4.2.18
   Anthranilate + PRPP → PPi + H+ + N-5-phosphoribosyl-anthranilate  (cytosol)
   Genes: Q7A_RS09295 and Q7A_RS08140

6. N-(5-Phospho-beta-D-ribosyl)anthranilate ketol-isomerase, EC 5.3.1.24
   N-5-phosphoribosyl-anthranilate ⇌ 1-(2-carboxyphenylamino)-1-deoxyribulose 5-phosphate  (cytosol)
   Genes: Q7A_RS10710

7. 1-(2-Carboxyphenylamino)-1-deoxy-D-ribulose-5-phosphate carboxy-lyase(cyclizing), EC 4.1.1.48
   H+ + 1-(2-carboxyphenylamino)-1-deoxyribulose 5-phosphate → H2O + CO2 + Indoleglycerol phosphate  (cytosol)
   Genes: Q7A_RS08135

8. (1S,2R)-1-C-(indol-3-yl)glycerol 3-phosphate D-glyceraldehyde-3-phosphate-lyase, EC 4.1.2.8, 4.2.1.20
   Indoleglycerol phosphate ⇌ Glyceraldehyde3-phosphate + indol  (cytosol)
   Genes: Q7A_RS10705 and Q7A_RS10700

9. L-serine hydro-lyase (adding indole; L-tryptophan-forming), EC 4.2.1.122, 4.2.1.20
   L-Serine + indol → H2O + L-Tryptophan  (cytosol)
   Genes: Q7A_RS10705 and Q7A_RS10700

10. chorismate pyruvate-lyase (amino-accepting; anthranilate-forming), EC 4.1.3.27
   NH3 + Chorismate → H2O + Pyruvate + H+ + Anthranilate  (cytosol)
   Genes: Q7A_RS08150 and Q7A_RS08145

11. Chorismate pyruvatemutase, EC 5.4.99.5
   Chorismate → Prephenate  (cytosol)

12. Prephenate:NAD+ oxidoreductase(decarboxylating), EC 1.3.1.12
   NAD + Prephenate → NADH + CO2 + p-hydroxyphenylpyruvate  (cytosol)
   Genes: Q7A_RS06490

13. Prephenate:NADP+ oxidoreductase(decarboxylating), EC 1.3.1.13
   NADP + Prephenate → NADPH + CO2 + p-hydroxyphenylpyruvate  (cytosol)
   Genes: Q7A_RS06490

14. prephenate hydro-lyase (decarboxylating; phenylpyruvate-forming), EC 4.2.1.51, 4.2.1.91
   H+ + Prephenate → H2O + CO2 + Phenylpyruvate  (cytosol)
   Genes: Q7A_RS10205

15. L-arogenate:2-oxoglutarate aminotransferase, EC 2.6.1.57, 2.6.1.78
   Oxaloacetate + Pretyrosine ⇌ L-Aspartate + Prephenate  (cytosol)
   Genes: Q7A_RS06485

16. Shikimate:NADP+ 3-oxidoreductase, EC 1.1.1.25, 1.1.1.282
   NADP + Shikimate ⇌ NADPH + H+ + 3-Dehydroshikimate  (cytosol)
   Genes: Q7A_RS12855

17. Phosphoenolpyruvate:D-erythrose-4-phosphate C-(1-carboxyvinyl)transferase (phosphate hydrolysing, 2-carboxy-2-oxoethyl-forming), EC 2.5.1.54, 4.1.2.15
   H2O + Phosphoenolpyruvate + D-Erythrose4-phosphate → Phosphate + DAHP  (cytosol)
   Genes: Q7A_RS11670

18. 2-Dehydro-3-deoxy-D-arabino-heptonate 7-phosphate phosphate-lyase (cyclyzing), EC 4.2.3.4
   DAHP → Phosphate + 5-Dehydroquinate  (cytosol)
   Genes: Q7A_RS00265

19. 3-Dehydroquinate hydro-lyase, EC 4.2.1.10
   5-Dehydroquinate → H2O + 3-Dehydroshikimate  (cytosol)
   Genes: Q7A_RS00580

Genes: Q7A_RS10705, Q7A_RS10700, Q7A_RS00270, Q7A_RS06490, Q7A_RS00265, Q7A_RS08150, Q7A_RS08145, Q7A_RS12855, Q7A_RS10205, Q7A_RS15000, Q7A_RS06485, Q7A_RS10710, Q7A_RS09295, Q7A_RS08140, Q7A_RS06495, Q7A_RS00580, Q7A_RS11670, Q7A_RS08135